One subsystem of P. pastoris model iMT1026 v3 (27410/group-assignment-2021-group-8-malonic-acid-in-k-phaffii), a genome-scale metabolic model of Komagataella phaffii GS115: 11 reactions and 22 genes.

1. N-acetylglucosaminylphosphatidylinositol deacetylase, EC 3.5.1.89
   H2O + N-Acetyl-D-glucosaminylphosphatidylinositol -> Acetate + D-glucosaminylphosphatidylinositol  (cytosol)
   Genes: PAS_chr1-1_0044

2. Phosphatidylinositol glycan, EC 2.4.1.-
   Dolichyl phosphate D-mannose + G00149 <-> H+ + Dolichyl phosphate + G00140  (Golgi Apparatus)
   Genes: PAS_chr2-2_0125

3. glucosaminylphosphatidyl inositol acetyltransferase, EC 2.3.-.-
   D-glucosaminylphosphatidylinositol + Palmitoyl-CoA <-> G00145 + CoA  (endoplasmic Reticulum)
   Genes: PAS_chr3_0369 or PAS_chr3_0454

4. Phosphatidylinositol glycan, EC 2.4.1.-
   Dolichyl phosphate D-mannose + G00145 -> Dolichyl phosphate + H+ + G00146  (endoplasmic Reticulum)
   Genes: PAS_chr3_0929 or PAS_chr3_0882 or PAS_chr3_0620 or PAS_chr3_0999 or PAS_chr3_0386 or PAS_chr2-2_0036 or PAS_chr2-2_0039 or PAS_chr4_0471 or PAS_chr4_0451 or PAS_chr2-1_0549 or PAS_chr4_0450 or PAS_chr1-4_0696 or PAS_chr1-4_0475 or PAS_c034_0037

5. Phosphatidylinositol glycan, EC 2.4.1.-
   Dolichyl phosphate D-mannose + G00149 <-> Dolichyl phosphate + H+ + G00140  (endoplasmic Reticulum)
   Genes: PAS_chr3_0929 or PAS_chr3_0882 or PAS_chr3_0620 or PAS_chr3_0999 or PAS_chr3_0386 or PAS_chr2-2_0036 or PAS_chr2-2_0125 or PAS_chr2-2_0039 or PAS_chr4_0471 or PAS_chr4_0451 or PAS_chr2-1_0549 or PAS_chr4_0450 or PAS_chr1-4_0696 or PAS_chr1-4_0475 or PAS_chr1-4_0417

6. M4C phosphoethanolaminyl transferase, endoplasmic reticulum, EC 2.7.-.-
   phosphatidylethanolamine, yeast-specific + G00140 <-> 1,2-Diacylglycerol, yeast-specific + (GlcN)1 (Ino(acyl)-P)1 (Man)4 (EtN)2 (P)2  (endoplasmic Reticulum)
   Genes: PAS_chr1-4_0381

7. M4B phosphoethanolaminyl transferase, endoplasmic reticulum, EC 2.7.-.-
   phosphatidylethanolamine, yeast-specific + (GlcN)1 (Ino(acyl)-P)1 (Man)4 (EtN)2 (P)2 <-> 1,2-Diacylglycerol, yeast-specific + (GlcN)1 (Ino(acyl)-P)1 (Man)4 (EtN)3 (P)3  (endoplasmic Reticulum)
   Genes: PAS_chr2-2_0076

8. H2 phosphoethanolaminyl transferase, endoplasmic reticulum, EC 2.7.-.-
   G00146 + phosphatidylethanolamine, yeast-specific -> 1,2-Diacylglycerol, yeast-specific + G00147  (endoplasmic Reticulum)

9. Phosphatidylinositol glycan, EC 2.4.1.-
   Dolichyl phosphate D-mannose + G00147 -> Dolichyl phosphate + H+ + G00148  (endoplasmic Reticulum)
   Genes: PAS_chr3_0929 or PAS_chr3_0882 or PAS_chr3_0620 or PAS_chr3_0999 or PAS_chr3_0386 or PAS_chr2-2_0036 or PAS_chr2-2_0039 or PAS_chr4_0471 or PAS_chr4_0451 or PAS_chr2-1_0549 or PAS_chr4_0450 or PAS_chr1-4_0696 or PAS_chr1-4_0475 or PAS_chr1-4_0417 or PAS_c034_0037

10. Phosphatidylinositol glycan, EC 2.4.1.-
   Dolichyl phosphate D-mannose + G00148 -> Dolichyl phosphate + G00149  (endoplasmic Reticulum)
   Genes: PAS_chr3_0929 or PAS_chr3_0882 or PAS_chr3_0620 or PAS_chr3_0999 or PAS_chr3_0386 or PAS_chr2-2_0036 or PAS_chr2-2_0125 or PAS_chr2-2_0039 or PAS_chr4_0471 or PAS_chr4_0451 or PAS_chr2-1_0549 or PAS_chr4_0450 or PAS_chr1-4_0696 or PAS_chr1-4_0475 or PAS_chr1-4_0417

11. H6 phosphoethanolaminyl transferase, endoplasmic reticulum, EC 2.7.-.-
   phosphatidylethanolamine, yeast-specific + G00149 -> 1,2-Diacylglycerol, yeast-specific + G13044  (endoplasmic Reticulum)
   Genes: PAS_chr1-4_0381 or PAS_chr4_0652

Genes: PAS_chr1-1_0044, PAS_chr3_0929, PAS_chr3_0882, PAS_chr3_0620, PAS_chr3_0999, PAS_chr3_0386, PAS_chr2-2_0036, PAS_chr2-2_0125, PAS_chr2-2_0039, PAS_chr4_0471, PAS_chr4_0451, PAS_chr2-1_0549, PAS_chr4_0450, PAS_chr1-4_0696, PAS_chr1-4_0475, PAS_chr1-4_0417, PAS_c034_0037, PAS_chr1-4_0381, PAS_chr4_0652, PAS_chr2-2_0076, PAS_chr3_0369, PAS_chr3_0454

Subsystem: Glycosylphosphatidylinositol(GPI)-anchor biosynthesis